Organism: Homo sapiens
Category: Metabolite Pathway / Metabolic

Description:
A triglyceride (TG, triacylglycerol, TAG, or triacylglyceride) is an ester derived from glycerol and three fatty acids. Triglycerides are the main constituents of body fat in humans and other animals, as well as vegetable fat. They are also present in the blood to enable the bidirectional transference of adipose fat and blood glucose from the liver, and are a major component of human skin oils. (Wikipedia) De novo biosynthesis of triglycerides is also known as the phosphatidic acid pathway, and it is mainly associated with the liver and adipose tissue. All membrane-localized enzymes are coloured dark green in the image. First, dihydroxyacetone phosphate (or glycerone phosphate) from glycolysis is used by the cytosolic enzyme glycerol-3-phosphate dehydrogenase [NAD(+)] to synthesize sn-glycerol 3-phosphate. Second, the mitochondrial outer membrane enzyme glycerol-3-phosphate acyltransferase esterifies an acyl-group to the sn-1 position of sn-glycerol 3-phosphate to form 1-acyl-sn-glycerol 3-phosphate (lysophosphatidic acid or LPA). The next three steps are localized to the endoplasmic reticulum membrane. The enzyme 1-acyl-sn-glycerol-3-phosphate acyltransferase converts LPA into phosphatidic acid (1,2-diacyl-sn-glycerol 3-phosphate) by esterifying an acyl-group to the sn-2 position of the glycerol backbone. Next, magnesium-dependent phosphatidate phosphatase catalyzes the conversion of phosphatidic acid into diacylglycerol. Last, the enzyme diacylglycerol O-acyltransferase synthesizes triacylglycerol from diacylglycerol and a fatty acyl-CoA.

Proteins:
Glycerol-3-phosphate acyltransferase 1, mitochondrial (GPAM, Q9HCL2); Glycerol-3-phosphate dehydrogenase [NAD(+)], cytoplasmic (GPD1, P21695); 1-acyl-sn-glycerol-3-phosphate acyltransferase alpha (AGPAT1, Q99943); Diacylglycerol O-acyltransferase 1 (DGAT1, O75907); Phosphatidate phosphatase LPIN1 (LPIN1, Q14693)

Metabolites:
Arachidonyl-CoA; Coenzyme A; DG(20:3(8Z,11Z,14Z)/20:4(5Z,8Z,11Z,14Z)/0:0); Dihomo-gamma-Linolenoyl-CoA; Dihydroxyacetone phosphate; Docosadienoyl-CoA; Glycerol 3-phosphate; Hydrogen Ion; LPA(20:3(8Z,11Z,14Z)/0:0); NAD; NADH; PA(20:3(8Z,11Z,14Z)/20:4(5Z,8Z,11Z,14Z)); Phosphate; TG(20:3(8Z,11Z,14Z)/20:4(5Z,8Z,11Z,14Z)/22:2(13Z,16Z)); Water

Reactions and transport:
1. NADH + Dihydroxyacetone phosphate + Hydrogen Ion => NAD + Glycerol 3-phosphate; catalysed by Glycerol-3-phosphate dehydrogenase [NAD(+)], cytoplasmic (GPD1)
2. Dihomo-gamma-Linolenoyl-CoA + Glycerol 3-phosphate => Coenzyme A + LPA(20:3(8Z,11Z,14Z)/0:0); catalysed by Glycerol-3-phosphate acyltransferase 1, mitochondrial (GPAM)
3. Arachidonyl-CoA + LPA(20:3(8Z,11Z,14Z)/0:0) => Coenzyme A + PA(20:3(8Z,11Z,14Z)/20:4(5Z,8Z,11Z,14Z)); catalysed by 1-acyl-sn-glycerol-3-phosphate acyltransferase alpha (AGPAT1)
4. PA(20:3(8Z,11Z,14Z)/20:4(5Z,8Z,11Z,14Z)) + Water => DG(20:3(8Z,11Z,14Z)/20:4(5Z,8Z,11Z,14Z)/0:0) + Phosphate; catalysed by Phosphatidate phosphatase LPIN1 (LPIN1)
5. DG(20:3(8Z,11Z,14Z)/20:4(5Z,8Z,11Z,14Z)/0:0) + Docosadienoyl-CoA => Coenzyme A + TG(20:3(8Z,11Z,14Z)/20:4(5Z,8Z,11Z,14Z)/22:2(13Z,16Z)); catalysed by Diacylglycerol O-acyltransferase 1 (DGAT1)

Linked pathways:
Glycolysis via Dihydroxyacetone phosphate

References:
PMID 18238778, PMID 21873652, PMID 16214399, PMID 8944226, PMID 24549054, PMID 7772607, PMID 14702039, PMID 17974005

Pathway: De Novo Triacylglycerol Biosynthesis TG(20:3(8Z,11Z,14Z)/20:4(5Z,8Z,11Z,14Z)/22:2(13Z,16Z)) (SMP0035137, PW036039)